One subsystem of EMBL GEMs Allobaculum stercoricanis DSM 13633, a genome-scale metabolic model of Allobaculum stercoricanis DSM 13633: 19 reactions and 5 genes.
The model file names no subsystems; reactions are grouped by the subsystem or pathway that their identifiers have in BiGG, VMH, KEGG or MetaCyc, so a group may be only a fragment of its pathway.

reaction | equation | compartment | EC | gene rule | PMID
Calcium / sodium antiporter (1:1) | Calcium [cytosol] + Sodium [periplasm] <-> Sodium [cytosol] + Calcium [periplasm] | several | - | ALLST_RS0100730 [WP_019892054_1] | -
Iron (Fe+2) transport out via proton antiport (periplasm) | Fe2+ [cytosol] + H+ [periplasm] -> H+ [cytosol] + Fe2+ [periplasm] | several | - | ALLST_RS0108800 [WP_019893815_1] | -
Ferroxidase | 4 Fe2+ + 4 H+ + O2 -> 4 Fe3+ + 2 H2O | periplasm | 1.16.3.1 | - | -
Hydrogen sulfide oxidation | Hydrogen sulfide + 2 O2 -> 2 H+ + Sulfate | cytosol | - | - | -
Magnesium (Mg+2) transport in/out via proton antiport (periplasm) | 2 H+ [cytosol] + Magnesium [periplasm] <-> Magnesium [cytosol] + 2 H+ [periplasm] | several | - | - | -
Magnesium (Mg+2) ABC transporter (ubtake, periplasm) | ATP [cytosol] + H2O [cytosol] + Magnesium [periplasm] -> ADP [cytosol] + H+ [cytosol] + Magnesium [cytosol] + Phosphate [cytosol] | several | 3.6.3.2 | mgtA [WP_019892904_1] or ALLST_RS0107500 [WP_019893521_1] | -
Ammonia reversible transport (periplasm) | Ammonium [periplasm] <-> Ammonium [cytosol] | several | - | none (spontaneous) | -
O2 transport via diffusion (periplasm) | O2 [periplasm] <-> O2 [cytosol] | several | - | none (spontaneous) | -
Cadmium (Cd+2) transport out via proton antiport (periplasm) | Cadmium [cytosol] + H+ [periplasm] -> H+ [cytosol] + Cadmium [periplasm] | several | - | ALLST_RS0108800 [WP_019893815_1] | -
Cadmium (+2) transport in via permease (no H+) | Cadmium [periplasm] -> Cadmium [cytosol] | several | - | - | -
Cobalt (Co+2) transport out via proton antiport (periplasm) | Co2+ [cytosol] + H+ [periplasm] -> H+ [cytosol] + Co2+ [periplasm] | several | - | ALLST_RS0108800 [WP_019893815_1] | -
Cobalt transport in via permease (no H+) | Co2+ [periplasm] -> Co2+ [cytosol] | several | - | - | -
Manganese (Mn+2) transport out via proton antiport (periplasm) | Mn2+ [cytosol] + H+ [periplasm] -> H+ [cytosol] + Mn2+ [periplasm] | several | - | ALLST_RS0108800 [WP_019893815_1] | -
Manganese transport in via permease (no H+) | Mn2+ [periplasm] -> Mn2+ [cytosol] | several | - | - | -
Nickle (Ni+2) transport out via proton antiport (periplasm) | Nickel [cytosol] + H+ [periplasm] -> H+ [cytosol] + Nickel [periplasm] | several | - | ALLST_RS0108800 [WP_019893815_1] | -
Nickel transport via ABC system (uptake, periplasm) | ATP [cytosol] + H2O [cytosol] + Nickel [periplasm] -> ADP [cytosol] + H+ [cytosol] + Nickel [cytosol] + Phosphate [cytosol] | several | 3.6.3.24 | mgtA [WP_019892904_1] | -
Zinc (Zn+2) ABC transporter, efflux (periplasm) | ATP [cytosol] + H2O [cytosol] + Zinc [cytosol] -> ADP [cytosol] + H+ [cytosol] + Phosphate [cytosol] + Zinc [periplasm] | several | 3.6.3.5 | ALLST_RS0101645 [WP_026472731_1] | -
Zinc transport in via permease (no H+) | Zinc [periplasm] -> Zinc [cytosol] | several | - | - | -
Zinc (Zn+2) transport out via proton antiport (periplasm) | Zinc [cytosol] + H+ [periplasm] -> H+ [cytosol] + Zinc [periplasm] | several | - | ALLST_RS0108800 [WP_019893815_1] | -

Subsystem: Inorganic Ion Transport and Metabolism